One subsystem of Escherichia coli (SysBioChalmers/MESBcourse), a genome-scale metabolic model of Escherichia coli: 22 reactions and 33 genes.

reaction | equation | compartment | EC | gene rule | PMID
enolase | D-Glycerate 2-phosphate ⇌ H2O + Phosphoenolpyruvate | cytoplasm | 4.2.1.11 | ECD_02624 | -
pyruvate kinase | ADP + H+ + Phosphoenolpyruvate → ATP + Pyruvate | cytoplasm | 2.7.1.40 | ECD_01825 or ECD_01645 | -
pyruvate dehydrogenase | CoA + NAD+ + Pyruvate → Acetyl-CoA + CO2 + NADH | cytoplasm | 1.2.1, 1.2.1.51, 1.2.4.1 | ECD_00113 and ECD_00114 and ECD_00115 | -
phosphoenolpyruvate synthase | ATP + H2O + Pyruvate → AMP + 2 H+ + Phosphoenolpyruvate + Phosphate | cytoplasm | 2.7.9.2 | ECD_01671 | -
Glucose-1-phosphatase | D-Glucose 1-phosphate + H2O → D-Glucose + Phosphate | periplasm | 3.1.3.10 | ECD_01005 | -
phosphoglycerate mutase | D-Glycerate 2-phosphate ⇌ 3-Phospho-D-glycerate | cytoplasm | 5.4.2.1, 5.4.2.11, 5.4.2.12 | ECD_03470 or ECD_04271 or ECD_00708 | -
phosphoglycerate kinase | 3-Phospho-D-glycerate + ATP ⇌ 3-Phospho-D-glyceroyl phosphate + ADP | cytoplasm | 2.7.2.3 | ECD_02757 | -
glyceraldehyde-3-phosphate dehydrogenase | Glyceraldehyde 3-phosphate + NAD+ + Phosphate ⇌ 3-Phospho-D-glyceroyl phosphate + H+ + NADH | cytoplasm | 1.2.1.12, 1.2.1.59 | ECD_01748 | -
fructose 6-phosphate aldolase | D-Fructose 6-phosphate ⇌ Dihydroxyacetone + Glyceraldehyde 3-phosphate | cytoplasm | 4.1.2 | ECD_00792 or ECD_03832 | -
fructose-bisphosphate aldolase | D-Fructose 1,6-bisphosphate ⇌ Dihydroxyacetone phosphate + Glyceraldehyde 3-phosphate | cytoplasm | 4.1.2.13 | ECD_02025 or ECD_01742 or ECD_02756 | -
triose-phosphate isomerase | Dihydroxyacetone phosphate ⇌ Glyceraldehyde 3-phosphate | cytoplasm | 5.3.1.1 | ECD_03804 | -
fructose-bisphosphatase | D-Fructose 1,6-bisphosphate + H2O → D-Fructose 6-phosphate + Phosphate | cytoplasm | 3.1.3.11 | ECD_03810 or ECD_04100 or ECD_02761 | -
phosphofructokinase | ATP + D-Fructose 6-phosphate → ADP + D-Fructose 1,6-bisphosphate + H+ | cytoplasm | 2.7.1.11 | ECD_03801 or ECD_01692 | -
glucose-6-phosphate isomerase | D-Glucose 6-phosphate ⇌ D-Fructose 6-phosphate | cytoplasm | 5.3.1.9 | ECD_03897 | -
glucose-6-phosphate phosphatase | D-Glucose 6-phosphate + H2O → D-Glucose + Phosphate | cytoplasm | 3.1.3.58, 3.1.3.9 | ECD_00789 | -
hexokinase (D-glucose:ATP) | ATP + D-Glucose → ADP + D-Glucose 6-phosphate + H+ | cytoplasm | 2.7.1.1, 2.7.1.2 | ECD_02298 | -
1,4-alpha-glucan branching enzyme (glycogen -> bglycogen) | Glycogen → branching glycogen | cytoplasm | 2.4.1.18 | ECD_03284 | -
glycogen phosphorylase | branching glycogen + Phosphate → D-Glucose 1-phosphate | cytoplasm | 2.4.1.1 | ECD_03269 or ECD_03280 | -
glucose-1-phosphate adenylyltransferase | ATP + D-Glucose 1-phosphate + H+ → ADPglucose + Diphosphate | cytoplasm | 2.7.7.27 | ECD_03282 | -
glycogen synthase (ADPGlc) | ADPglucose → ADP + Glycogen + H+ | cytoplasm | 2.4.1.21 | ECD_03281 | -
glycogen phosphorylase | Glycogen + Phosphate → D-Glucose 1-phosphate | cytoplasm | - | ECD_03280 or ECD_03269 | -
glycogen debranching enzyme (bglycogen -> glycogen) | branching glycogen → Glycogen | cytoplasm | 2.4.1.18 | ECD_03283 | -

Subsystem: Glycolysis/Gluconeogenesis